AGORA2 Enterococcus faecium E0045: genome-scale metabolic model of Enterococcus faecium E0045 (version 2.01)
AGORA2 reconstructs the metabolism of human-associated microbes: drafts from KBase/ModelSEED refined with the DEMETER pipeline (Heinken et al. 2023, PMID 36658342).

The model has 1049 reactions, 930 metabolites and 715 genes. Metabolites by compartment: cytosol 785, extracellular space 145.

Subsystems (reactions, genes):
- Exchange/demand reaction: 158, 115
- Transport, extracellular: 152, 176
- Glycerophospholipid metabolism: 112, 20
- Fatty acid synthesis: 101, 6
- Cell wall biosynthesis: 57, 26
- Nucleotide interconversion: 57, 31
- Glycolysis/gluconeogenesis: 29, 40
- Pyrimidine synthesis: 22, 16
- Pentose phosphate pathway: 22, 19
- Ubiquinone and other terpenoid-quinone biosynthesis: 19, 2
- Pyruvate metabolism: 18, 19
- Peptide metabolism: 18, 3
- Arginine and proline metabolism: 12, 12
- Methionine and cysteine metabolism: 12, 17
- Terpenoid backbone biosynthesis: 12, 5
- Aminosugar metabolism: 11, 11
- Purine synthesis: 11, 12
- Phenylalanine metabolism: 11, 13
- Folate metabolism: 11, 12
- Galactose metabolism: 10, 10
- Starch and sucrose metabolism: 10, 12
- NAD metabolism: 10, 8
- Pentose and glucuronate interconversions: 9, 9
- CoA synthesis: 9, 10
- Plant polysaccharide degradation: 8, 6
- Glycine, serine, alanine, and threonine metabolism: 8, 8
- Fructose and mannose metabolism: 8, 9
- Lysine metabolism: 7, 6
- Purine catabolism: 7, 6
- Valine, leucine, and isoleucine metabolism: 7, 4
- Pyrimidine catabolism: 7, 6
- Citric acid cycle: 7, 6
- Vitamin B12 metabolism: 6, 0
- Alanine and aspartate metabolism: 6, 8
- Tyrosine metabolism: 5, 8
- Glutamate metabolism: 5, 5
- Squalene and cholesterol synthesis: 5, 5
- Thiamine metabolism: 5, 6
- Propanoate metabolism: 4, 4
- Nucleotide salvage pathway: 4, 4
- Glutathione metabolism: 4, 5
- Cholesterol metabolism: 4, 4
- Vitamin B6 metabolism: 4, 5
- Vitamin B2 metabolism: 4, 7
- Bile acid metabolism: 4, 3
- Reactions with no subsystem: 3, 5
- Inositol phosphate metabolism: 3, 1
- Benzoate degradation: 2, 2
- Butanoate metabolism: 2, 1
- Fatty acid oxidation: 2, 3
- Nucleotide sugar metabolism: 2, 3
- Urea cycle: 2, 1
- Lipopolysaccharide biosynthesis: 2, 2
- ROS detoxification: 2, 2
- Glyoxylate and dicarboxylate metabolism: 2, 1
- Phosphonate and phosphinate metabolism: 1, 1
- Ascorbate and aldarate metabolism: 1, 1
- Biotin metabolism: 1, 3
- Heme synthesis: 1, 1
- Drug metabolism: 1, 1
- Heparan sulfate degradation: 1, 2
- tRNA Charging: 1, 1
- Miscellaneous: 1, 0
- Selenoamino acid metabolism: 1, 1
- Biosynthesis of siderophore group nonribosomal peptides: 1, 1
- Oxidative phosphorylation: 1, 1
- Lipoate metabolism: 1, 1
- Others: 1, 1
- Sulfur metabolism: 1, 2
- Unassigned: 1, 3